KBase model GCF_000961095.1: Histidine metabolism
Organism: Paenibacillus beijingensis
14 reactions and 23 genes.
The model file names no subsystems; reactions are grouped by the subsystem or pathway that their identifiers have in BiGG, VMH, KEGG or MetaCyc, so a group may be only a fragment of its pathway.

1. 5-Amino-2-oxopentanoate:2-oxoglutarate aminotransferase (rxn02320_c0), EC 2.6.1.9
   2-Oxoglutarate + L-histidinol-phosphate ⇌ L-Glutamate + imidazole acetol-phosphate  (cytosol)
   Genes: VN24_RS21320
   KEGG R03243

2. 1-(5-phospho-D-ribosyl)-ATP:diphosphate phospho-alpha-D-ribosyl-transferase (rxn00789_c0), EC 2.4.2.17
   ATP + PRPP → PPi + H+ + Phosphoribosyl-ATP  (cytosol)
   Genes: VN24_RS11080 or VN24_RS11075
   KEGG R01071

3. Phosphoribosyl-ATP pyrophosphohydrolase (rxn02834_c0), EC 3.6.1.31
   H2O + Phosphoribosyl-ATP → PPi + 2 H+ + Phosphoribosyl-AMP  (cytosol)
   Genes: VN24_RS11110
   KEGG R04035

4. 1-(5-phospho-D-ribosyl)-AMP 1,6-hydrolase (rxn02835_c0), EC 3.5.4.19
   H2O + Phosphoribosyl-AMP ⇌ phosphoribosylformiminoaicar-phosphate  (cytosol)
   Genes: VN24_RS11110
   KEGG R04037

5. N-(5'-Phospho-D-ribosylformimino)-5-amino-1- (5''-phospho-D-ribosyl)-4-imidazolecarboxamide ketol-isomerase (rxn03175_c0), EC 5.3.1.16
   H+ + phosphoribosylformiminoaicar-phosphate ⇌ phosphoribulosylformimino-AICAR-phosphate  (cytosol)
   Genes: VN24_RS11100
   KEGG R04640

6. Imidazole-glycerol-3-phosphate synthase (rxn03135_c0), EC 2.4.2.-, 4.1.3.-, 4.3.2.10
   L-Glutamine + phosphoribulosylformimino-AICAR-phosphate → L-Glutamate + 2 H+ + D-erythro-imidazol-glycerol-phosphate + AICAR  (cytosol)
   Genes: VN24_RS11095 and VN24_RS11105
   KEGG R04558

7. D-erythro-1-(Imidazol-4-yl)glycerol 3-phosphate hydro-lyase (rxn02473_c0), EC 4.2.1.19
   D-erythro-imidazol-glycerol-phosphate → H2O + imidazole acetol-phosphate  (cytosol)
   Genes: VN24_RS11090 and VN24_RS05730
   KEGG R03457

8. L-Histidinol-phosphate phosphohydrolase (rxn02160_c0), EC 3.1.3.15
   H2O + L-histidinol-phosphate → Phosphate + L-Histidinol  (cytosol)
   Genes: VN24_RS05740
   KEGG R03013

9. L-Histidinol:NAD+ oxidoreductase (rxn02159_c0), EC 1.1.1.23
   NAD + L-Histidinol ⇌ NADH + H+ + L-Histidinal  (cytosol)
   Genes: VN24_RS05795 and VN24_RS11085
   KEGG R03012

10. L-Histidinal:NAD+ oxidoreductase (rxn00863_c0), EC 1.1.1.23
   H2O + NAD + L-Histidinal → NADH + 2 H+ + L-Histidine  (cytosol)
   Genes: VN24_RS05795 and VN24_RS11085
   KEGG R01163

11. L-histidine ammonia-lyase (urocanate-forming) (rxn00867_c0), EC 4.3.1.3
   L-Histidine → NH3 + Urocanate  (cytosol)
   Genes: VN24_RS05790 and VN24_RS00595
   KEGG R01168

12. 4,5-Dihydro-4-oxo-5-imidazolepropanoate hydro-lyase (rxn02085_c0), EC 4.2.1.49
   H+ + 4-Imidazolone-5-propanoate ⇌ H2O + Urocanate  (cytosol)
   Genes: VN24_RS05785 and VN24_RS00590
   KEGG R02914

13. 4-imidazolone-5-propanoate amidohydrolase (rxn01642_c0), EC 3.5.2.7
   H2O + H+ + 4-Imidazolone-5-propanoate → N-Formimino-L-glutamate  (cytosol)
   Genes: VN24_RS05780 and VN24_RS00585
   KEGG R02288

14. Imidazole acetaldehyde:NAD+ oxidoreductase (rxn02853_c0), EC 1.2.1.3
   H2O + NAD + Imidazole acetaldehyde → NADH + 2 H+ + 4-Imidazoleacetate  (cytosol)
   Genes: VN24_RS17485 and VN24_RS07050 and VN24_RS22110 and VN24_RS09490 and VN24_RS13180
   KEGG R04065

Genes: VN24_RS21320, VN24_RS05790, VN24_RS00595, VN24_RS11080, VN24_RS11075, VN24_RS05740, VN24_RS05795, VN24_RS11085, VN24_RS11110, VN24_RS11100, VN24_RS05780, VN24_RS00585, VN24_RS11095, VN24_RS11105, VN24_RS17485, VN24_RS07050, VN24_RS22110, VN24_RS09490, VN24_RS13180, VN24_RS05785, VN24_RS00590, VN24_RS11090, VN24_RS05730